Pantothenate and CoA biosynthesis in an organism or community that the file does not name
Subsystem of bin31.mdl (vicru93/Community-scale-metabolic-modelling-in-AD), a genome-scale metabolic model of an organism or community that the file does not name. It holds 7 reactions and 8 genes.
The model file names no subsystems; reactions are grouped by the subsystem or pathway that their identifiers have in BiGG, VMH, KEGG or MetaCyc, so a group may be only a fragment of its pathway.

reaction | equation | compartment | EC | gene rule | PMID
CoA:apo-[acyl-carrier-protein] pantetheinephosphotransferase | CoA + apo-ACP <-> Adenosine 3-5-bisphosphate + ACP | cytosol | 2.7.8.7, 2.7.8.- | bin31_IDBA_re-assembly_contigs.fa_assembly.RAST.CDS.1175_mRNA and bin31_IDBA_re-assembly_contigs.fa_assembly.RAST.CDS.1175 | -
ATP:pantothenate 4'-phosphotransferase | ATP + PAN -> ADP + H+ + 4-phosphopantothenate | cytosol | 2.7.1.33 | bin31_IDBA_re-assembly_contigs.fa_assembly.RAST.CDS.632_mRNA and bin31_IDBA_re-assembly_contigs.fa_assembly.RAST.CDS.632 | -
ATP:pantothenate 4'-phosphotransferase | ATP + Pantetheine -> ADP + H+ + Phosphopantetheine | cytosol | 2.7.1.34, 2.7.1.33 | bin31_IDBA_re-assembly_contigs.fa_assembly.RAST.CDS.632_mRNA and bin31_IDBA_re-assembly_contigs.fa_assembly.RAST.CDS.632 | -
ATP:pantetheine-4'-phosphate adenylyltransferase | ATP + Phosphopantetheine -> PPi + Dephospho-CoA | cytosol | 2.7.7.3 | bin31_IDBA_re-assembly_contigs.fa_assembly.RAST.CDS.930_mRNA and bin31_IDBA_re-assembly_contigs.fa_assembly.RAST.CDS.930 | -
ATP:dephospho-CoA 3'-phosphotransferase | ATP + Dephospho-CoA -> ADP + CoA + H+ | cytosol | 2.7.1.24 | bin31_IDBA_re-assembly_contigs.fa_assembly.RAST.CDS.295 and bin31_IDBA_re-assembly_contigs.fa_assembly.RAST.CDS.295_mRNA | -
2,3-Dihydroxy-3-methylbutanoate:NADP+ oxidoreductase (isomerizing) | NADPH + H+ + ALCTT -> NADP + 2,3-Dihydroxy-isovalerate | cytosol | 1.1.1.86 | - | -
2,3-Dihydroxy-3-methylbutanoate hydro-lyase | 2,3-Dihydroxy-isovalerate -> H2O + 3-Methyl-2-oxobutanoate | cytosol | 4.2.1.9 | - | -